One subsystem of AGORA2 Bifidobacterium longum subsp longum 2 2B, a genome-scale metabolic model of Bifidobacterium longum subsp longum 2 2B, version 2.01: 12 reactions and 13 genes.

1. adenylsuccinate lyase, EC 4.3.2.2
   N6-(1,2-Dicarboxyethyl)-AMP ⇌ AMP + Fumarate  (cytosol)
   Genes: (HMPREF1315_RS05750 or WP_007053959.1) or (HMPREF1315_RS05750 or WP_007053959.1)

2. adenylosuccinate lyase, EC 4.3.2.2
   (S)-2-[5-Amino-1-(5-phospho-D-ribosyl)imidazole-4-carboxamido]succinate ⇌ 5-Amino-1-(5-Phospho-D-ribosyl)imidazole-4-carboxamide + Fumarate  (cytosol)
   Genes: (HMPREF1315_RS05750 or WP_007053959.1) or (WP_007053959.1 or HMPREF1315_RS05750)

3. Phosphoribosylaminoimidazolecarboxamide Formyltransferase, EC 2.1.2.3
   10-Formyltetrahydrofolate + 5-Amino-1-(5-Phospho-D-ribosyl)imidazole-4-carboxamide ⇌ 5-Formamido-1-(5-phospho-D-ribosyl)imidazole-4-carboxamide + 5,6,7,8-Tetrahydrofolate  (cytosol)
   Genes: 1161745.3.891_12.peg

4. IMP Cyclohydrolase, EC 2.1.2.3, 3.5.4.10
   H2O + IMP ⇌ 5-Formamido-1-(5-phospho-D-ribosyl)imidazole-4-carboxamide  (cytosol)
   Genes: 1161745.3.891_12.peg

5. Glutamine Phosphoribosyldiphosphate Amidotransferase, EC 2.4.2.14
   L-glutamine + H2O + 5-Phospho-alpha-D-ribose 1-diphosphate → L-glutamate + Diphosphate + 5-Phospho-beta-D-ribosylamine  (cytosol)
   Genes: 1161745.3.390.peg

6. phosphoribosylglycinamide synthetase, EC 6.3.4.13
   ATP + Glycine + 5-Phospho-beta-D-ribosylamine → ADP + N1-(5-Phospho-D-ribosyl)glycinamide + H+ + phosphate  (cytosol)
   Genes: 1161745.3.388.peg

7. phosphoribosylglycinamide formyltransferase, irreversible, EC 2.1.2.2
   10-Formyltetrahydrofolate + N1-(5-Phospho-D-ribosyl)glycinamide → N2-Formyl-N1-(5-phospho-D-ribosyl)glycinamide + H+ + 5,6,7,8-Tetrahydrofolate  (cytosol)
   Genes: 1161745.3.1743_4.peg

8. Phosphoribosylformylglycinamidine Synthase, EC 6.3.5.3
   ATP + N2-Formyl-N1-(5-phospho-D-ribosyl)glycinamide + L-glutamine + H2O → ADP + 2-(Formamido)-N1-(5-phospho-D-ribosyl)acetamidine + L-glutamate + H+ + phosphate  (cytosol)
   Genes: 1161745.3.1488_5_6.peg or 1161745.3.1488_5_6.peg

9. phosphoribosylaminoimidazole synthase, EC 6.3.3.1
   ATP + 2-(Formamido)-N1-(5-phospho-D-ribosyl)acetamidine → ADP + 5-amino-1-(5-phospho-D-ribosyl)imidazole + 2 H+ + phosphate  (cytosol)
   Genes: 1161745.3.389_8.peg

10. Phosphoribosylaminoimidazole carboxylase, EC 4.1.1.21
   5-amino-1-(5-phospho-D-ribosyl)imidazole + ATP + Bicarbonate → 5-amino-1-(5-phospho-D-ribosyl)imidazole-4-carboxylate + ADP + H+ + phosphate  (cytosol)
   Genes: 1161745.3.380_22.peg or 1161745.3.381_9.peg

11. phosphoribosylaminoimidazolesuccinocarboxamide synthase, EC 6.3.2.6
   5-amino-1-(5-phospho-D-ribosyl)imidazole-4-carboxylate + L-aspartate + ATP → (S)-2-[5-Amino-1-(5-phospho-D-ribosyl)imidazole-4-carboxamido]succinate + ADP + H+ + phosphate  (cytosol)
   Genes: 1161745.3.1741_10.peg

12. GAR transformylase-T, EC 2.1.2.-
   ATP + Formate + N1-(5-Phospho-D-ribosyl)glycinamide → ADP + N2-Formyl-N1-(5-phospho-D-ribosyl)glycinamide + H+ + phosphate  (cytosol)
   Genes: HMPREF1315_RS02510 or WP_032737042.1

Subsystem: Purine synthesis